AGORA2 Ruminiclostridium nov ERR1022441: Glycine, serine, alanine, and threonine metabolism
Organism: Ruminiclostridium nov ERR1022441
12 reactions and 15 genes.

- L-aspartate + ATP → 4-Phospho-L-aspartate + ADP in the cytosol. aspartate kinase, irreversible, encoded by ERR1022441.contigs.RAST.CDS.2929.
- L-Aspartate 4-semialdehyde + NADP+ + phosphate ⇌ 4-Phospho-L-aspartate + H+ + NADPH in the cytosol. aspartate-semialdehyde dehydrogenase (EC 1.2.1.11), encoded by ERR1022441.contigs.RAST.CDS.2903. MetaNetX MNXR832.
- L-serine + 5,6,7,8-Tetrahydrofolate ⇌ Glycine + H2O + 5,10-Methylenetetrahydrofolate in the cytosol. Glycine Hydroxymethyltransferase, Reversible (EC 2.1.2.1), encoded by ERR1022441.contigs.RAST.CDS.1411. Rhea 15484; KEGG R00945; MetaNetX MNXR100142.
- L-homoserine + NAD+ ⇌ L-Aspartate 4-semialdehyde + H+ + NADH in the cytosol. homoserine dehydrogenase (NADH) (EC 1.1.1.3), encoded by ERR1022441.contigs.RAST.CDS.2931. MetaNetX MNXR3044.
- L-homoserine + NADP+ ⇌ L-Aspartate 4-semialdehyde + H+ + NADPH in the cytosol. homoserine dehydrogenase (NADPH) (EC 1.1.1.3), encoded by ERR1022441.contigs.RAST.CDS.2931. MetaNetX MNXR3045.
- ATP + L-homoserine → ADP + H+ + O-phosphonato-L-homoserine(2-) in the cytosol. homoserine kinase (EC 2.7.1.39), encoded by ERR1022441.contigs.RAST.CDS.2930. Rhea 13988; KEGG R01771; MetaNetX MNXR100737.
- H2O + O-phosphonato-L-homoserine(2-) → phosphate + L-threonine in the cytosol. Threonine Synthase (EC 4.2.3.1), encoded by ERR1022441.contigs.RAST.CDS.1280 or ERR1022441.contigs.RAST.CDS.251. KEGG R01466; MetaNetX MNXR104846.
- L-threonine → Acetaldehyde + Glycine in the cytosol. Threonine aldolase, encoded by ERR1022441.contigs.RAST.CDS.1715.
- NAD+ + L-threonine → L-2-amino-3-oxobutanoic acid + H+ + NADH in the cytosol. L-threonine dehydrogenase (EC 1.1.1.103), encoded by ERR1022441.contigs.RAST.CDS.1024. MetaNetX MNXR69968.
- L-threonine → 2-Oxobutanoate + Ammonium in the cytosol. L-Threonine Deaminase (EC 4.3.1.19), encoded by ERR1022441.contigs.RAST.CDS.2813. KEGG R00996; MetaNetX MNXR104714.
- 3-Phospho-D-glycerate + NAD+ ⇌ 3-phosphonatooxypyruvate(3-) + H+ + NADH in the cytosol. 3-Phospho-D-glycerateNAD+ 2-oxidoreductase (EC 1.1.1.95), encoded by ERR1022441.contigs.RAST.CDS.1395 or ERR1022441.contigs.RAST.CDS.83 or ERR1022441.contigs.RAST.CDS.2563 or ERR1022441.contigs.RAST.CDS.1207. MetaNetX MNXR4184.
- 3-phosphonatooxypyruvate(3-) + L-glutamate → 2-Oxoglutarate + O-Phospho-L-serine in the cytosol. Phosphoserine Transaminase (EC 2.6.1.52), encoded by ERR1022441.contigs.RAST.CDS.82. Rhea 14332; KEGG R04173; MetaNetX MNXR103225.